Platelet glycoprotein 4 (gene CD36, UniProt P16671, HMDBP02136, locus 7q11.2); also called CD36 antigen, FAT, Fatty acid translocase, GPIIIB, GPIV, Glycoprotein IIIb, Leukocyte differentiation antigen CD36, PAS IV, PAS-4 protein, Platelet collagen receptor, Platelet glycoprotein IV, Thrombospondin receptor (part 28 of 36)

Organism: Homo sapiens

Associated metabolites:
TG(18:3(6Z,9Z,12Z)/22:4(7Z,10Z,13Z,16Z)/18:3(6Z,9Z,12Z)) (PMID 22753953); TG(18:3(6Z,9Z,12Z)/22:4(7Z,10Z,13Z,16Z)/20:2n6) (PMID 22753953); TG(18:3(6Z,9Z,12Z)/22:4(7Z,10Z,13Z,16Z)/20:3n6) (PMID 22753953); TG(18:3(6Z,9Z,12Z)/22:4(7Z,10Z,13Z,16Z)/20:4(5Z,8Z,11Z,14Z)) (PMID 22753953); TG(18:3(6Z,9Z,12Z)/22:4(7Z,10Z,13Z,16Z)/22:2(13Z,16Z)) (PMID 22753953); TG(18:3(6Z,9Z,12Z)/22:4(7Z,10Z,13Z,16Z)/22:4(7Z,10Z,13Z,16Z)) (PMID 22753953); TG(18:3(6Z,9Z,12Z)/22:4(7Z,10Z,13Z,16Z)/22:5(4Z,7Z,10Z,13Z,16Z)) (PMID 22753953); TG(18:3(6Z,9Z,12Z)/22:4(7Z,10Z,13Z,16Z)/18:3(9Z,12Z,15Z)) (PMID 22753953); TG(18:3(6Z,9Z,12Z)/22:4(7Z,10Z,13Z,16Z)/18:4(6Z,9Z,12Z,15Z)) (PMID 22753953); TG(18:3(6Z,9Z,12Z)/22:4(7Z,10Z,13Z,16Z)/20:4(8Z,11Z,14Z,17Z)) (PMID 22753953); TG(18:3(6Z,9Z,12Z)/22:4(7Z,10Z,13Z,16Z)/20:5(5Z,8Z,11Z,14Z,17Z)) (PMID 22753953); TG(18:3(6Z,9Z,12Z)/22:4(7Z,10Z,13Z,16Z)/22:5(7Z,10Z,13Z,16Z,19Z)) (PMID 22753953); TG(18:3(6Z,9Z,12Z)/22:4(7Z,10Z,13Z,16Z)/22:6(4Z,7Z,10Z,13Z,16Z,19Z)) (PMID 22753953); TG(18:3(6Z,9Z,12Z)/22:4(7Z,10Z,13Z,16Z)/O-18:0) (PMID 22753953); TG(18:3(6Z,9Z,12Z)/22:5(4Z,7Z,10Z,13Z,16Z)/18:3(6Z,9Z,12Z)) (PMID 22753953); TG(18:3(6Z,9Z,12Z)/22:5(4Z,7Z,10Z,13Z,16Z)/20:2n6) (PMID 22753953); TG(18:3(6Z,9Z,12Z)/22:5(4Z,7Z,10Z,13Z,16Z)/20:3n6) (PMID 22753953); TG(18:3(6Z,9Z,12Z)/22:5(4Z,7Z,10Z,13Z,16Z)/20:4(5Z,8Z,11Z,14Z)) (PMID 22753953); TG(18:3(6Z,9Z,12Z)/22:5(4Z,7Z,10Z,13Z,16Z)/22:2(13Z,16Z)) (PMID 22753953); TG(18:3(6Z,9Z,12Z)/22:5(4Z,7Z,10Z,13Z,16Z)/22:4(7Z,10Z,13Z,16Z)) (PMID 22753953); TG(18:3(6Z,9Z,12Z)/22:5(4Z,7Z,10Z,13Z,16Z)/22:5(4Z,7Z,10Z,13Z,16Z)) (PMID 22753953); TG(18:3(6Z,9Z,12Z)/22:5(4Z,7Z,10Z,13Z,16Z)/18:3(9Z,12Z,15Z)) (PMID 22753953); TG(18:3(6Z,9Z,12Z)/22:5(4Z,7Z,10Z,13Z,16Z)/18:4(6Z,9Z,12Z,15Z)) (PMID 22753953); TG(18:3(6Z,9Z,12Z)/22:5(4Z,7Z,10Z,13Z,16Z)/20:4(8Z,11Z,14Z,17Z)) (PMID 22753953); TG(18:3(6Z,9Z,12Z)/22:5(4Z,7Z,10Z,13Z,16Z)/20:5(5Z,8Z,11Z,14Z,17Z)) (PMID 22753953); TG(18:3(6Z,9Z,12Z)/22:5(4Z,7Z,10Z,13Z,16Z)/22:5(7Z,10Z,13Z,16Z,19Z)) (PMID 22753953); TG(18:3(6Z,9Z,12Z)/22:5(4Z,7Z,10Z,13Z,16Z)/22:6(4Z,7Z,10Z,13Z,16Z,19Z)) (PMID 22753953); TG(18:3(6Z,9Z,12Z)/22:5(4Z,7Z,10Z,13Z,16Z)/O-18:0) (PMID 22753953); TG(18:3(6Z,9Z,12Z)/18:3(9Z,12Z,15Z)/18:3(6Z,9Z,12Z)) (PMID 22753953); TG(18:3(6Z,9Z,12Z)/18:3(9Z,12Z,15Z)/20:2n6) (PMID 22753953); TG(18:3(6Z,9Z,12Z)/18:3(9Z,12Z,15Z)/20:3n6) (PMID 22753953); TG(18:3(6Z,9Z,12Z)/18:3(9Z,12Z,15Z)/20:4(5Z,8Z,11Z,14Z)) (PMID 22753953); TG(18:3(6Z,9Z,12Z)/18:3(9Z,12Z,15Z)/22:2(13Z,16Z)) (PMID 22753953); TG(18:3(6Z,9Z,12Z)/18:3(9Z,12Z,15Z)/22:4(7Z,10Z,13Z,16Z)) (PMID 22753953); TG(18:3(6Z,9Z,12Z)/18:3(9Z,12Z,15Z)/22:5(4Z,7Z,10Z,13Z,16Z)) (PMID 22753953); TG(18:3(6Z,9Z,12Z)/18:3(9Z,12Z,15Z)/18:3(9Z,12Z,15Z)) (PMID 22753953); TG(18:3(6Z,9Z,12Z)/18:3(9Z,12Z,15Z)/18:4(6Z,9Z,12Z,15Z)) (PMID 22753953); TG(18:3(6Z,9Z,12Z)/18:3(9Z,12Z,15Z)/20:4(8Z,11Z,14Z,17Z)) (PMID 22753953); TG(18:3(6Z,9Z,12Z)/18:3(9Z,12Z,15Z)/20:5(5Z,8Z,11Z,14Z,17Z)) (PMID 22753953); TG(18:3(6Z,9Z,12Z)/18:3(9Z,12Z,15Z)/22:5(7Z,10Z,13Z,16Z,19Z)) (PMID 22753953); TG(18:3(6Z,9Z,12Z)/18:3(9Z,12Z,15Z)/22:6(4Z,7Z,10Z,13Z,16Z,19Z)) (PMID 22753953); TG(18:3(6Z,9Z,12Z)/18:3(9Z,12Z,15Z)/O-18:0) (PMID 22753953); TG(18:3(6Z,9Z,12Z)/18:4(6Z,9Z,12Z,15Z)/18:3(6Z,9Z,12Z)) (PMID 22753953); TG(18:3(6Z,9Z,12Z)/18:4(6Z,9Z,12Z,15Z)/20:2n6) (PMID 22753953); TG(18:3(6Z,9Z,12Z)/18:4(6Z,9Z,12Z,15Z)/20:3n6) (PMID 22753953); TG(18:3(6Z,9Z,12Z)/18:4(6Z,9Z,12Z,15Z)/20:4(5Z,8Z,11Z,14Z)) (PMID 22753953); TG(18:3(6Z,9Z,12Z)/18:4(6Z,9Z,12Z,15Z)/22:2(13Z,16Z)) (PMID 22753953); TG(18:3(6Z,9Z,12Z)/18:4(6Z,9Z,12Z,15Z)/22:4(7Z,10Z,13Z,16Z)) (PMID 22753953); TG(18:3(6Z,9Z,12Z)/18:4(6Z,9Z,12Z,15Z)/22:5(4Z,7Z,10Z,13Z,16Z)) (PMID 22753953); TG(18:3(6Z,9Z,12Z)/18:4(6Z,9Z,12Z,15Z)/18:3(9Z,12Z,15Z)) (PMID 22753953); TG(18:3(6Z,9Z,12Z)/18:4(6Z,9Z,12Z,15Z)/18:4(6Z,9Z,12Z,15Z)) (PMID 22753953); TG(18:3(6Z,9Z,12Z)/18:4(6Z,9Z,12Z,15Z)/20:4(8Z,11Z,14Z,17Z)) (PMID 22753953); TG(18:3(6Z,9Z,12Z)/18:4(6Z,9Z,12Z,15Z)/20:5(5Z,8Z,11Z,14Z,17Z)) (PMID 22753953); TG(18:3(6Z,9Z,12Z)/18:4(6Z,9Z,12Z,15Z)/22:5(7Z,10Z,13Z,16Z,19Z)) (PMID 22753953); TG(18:3(6Z,9Z,12Z)/18:4(6Z,9Z,12Z,15Z)/22:6(4Z,7Z,10Z,13Z,16Z,19Z)) (PMID 22753953); TG(18:3(6Z,9Z,12Z)/18:4(6Z,9Z,12Z,15Z)/O-18:0) (PMID 22753953); TG(18:3(6Z,9Z,12Z)/20:4(8Z,11Z,14Z,17Z)/18:3(6Z,9Z,12Z)) (PMID 22753953); TG(18:3(6Z,9Z,12Z)/20:4(8Z,11Z,14Z,17Z)/20:2n6) (PMID 22753953); TG(18:3(6Z,9Z,12Z)/20:4(8Z,11Z,14Z,17Z)/20:3n6) (PMID 22753953); TG(18:3(6Z,9Z,12Z)/20:4(8Z,11Z,14Z,17Z)/20:4(5Z,8Z,11Z,14Z)) (PMID 22753953); TG(18:3(6Z,9Z,12Z)/20:4(8Z,11Z,14Z,17Z)/22:2(13Z,16Z)) (PMID 22753953); TG(18:3(6Z,9Z,12Z)/20:4(8Z,11Z,14Z,17Z)/22:4(7Z,10Z,13Z,16Z)) (PMID 22753953); TG(18:3(6Z,9Z,12Z)/20:4(8Z,11Z,14Z,17Z)/22:5(4Z,7Z,10Z,13Z,16Z)) (PMID 22753953); TG(18:3(6Z,9Z,12Z)/20:4(8Z,11Z,14Z,17Z)/18:3(9Z,12Z,15Z)) (PMID 22753953); TG(18:3(6Z,9Z,12Z)/20:4(8Z,11Z,14Z,17Z)/18:4(6Z,9Z,12Z,15Z)) (PMID 22753953); TG(18:3(6Z,9Z,12Z)/20:4(8Z,11Z,14Z,17Z)/20:4(8Z,11Z,14Z,17Z)) (PMID 22753953); TG(18:3(6Z,9Z,12Z)/20:4(8Z,11Z,14Z,17Z)/20:5(5Z,8Z,11Z,14Z,17Z)) (PMID 22753953); TG(18:3(6Z,9Z,12Z)/20:4(8Z,11Z,14Z,17Z)/22:5(7Z,10Z,13Z,16Z,19Z)) (PMID 22753953); TG(18:3(6Z,9Z,12Z)/20:4(8Z,11Z,14Z,17Z)/22:6(4Z,7Z,10Z,13Z,16Z,19Z)) (PMID 22753953); TG(18:3(6Z,9Z,12Z)/20:4(8Z,11Z,14Z,17Z)/O-18:0) (PMID 22753953); TG(18:3(6Z,9Z,12Z)/20:5(5Z,8Z,11Z,14Z,17Z)/18:3(6Z,9Z,12Z)) (PMID 22753953); TG(18:3(6Z,9Z,12Z)/20:5(5Z,8Z,11Z,14Z,17Z)/20:2n6) (PMID 22753953); TG(18:3(6Z,9Z,12Z)/20:5(5Z,8Z,11Z,14Z,17Z)/20:3n6) (PMID 22753953); TG(18:3(6Z,9Z,12Z)/20:5(5Z,8Z,11Z,14Z,17Z)/20:4(5Z,8Z,11Z,14Z)) (PMID 22753953); TG(18:3(6Z,9Z,12Z)/20:5(5Z,8Z,11Z,14Z,17Z)/22:2(13Z,16Z)) (PMID 22753953); TG(18:3(6Z,9Z,12Z)/20:5(5Z,8Z,11Z,14Z,17Z)/22:4(7Z,10Z,13Z,16Z)) (PMID 22753953); TG(18:3(6Z,9Z,12Z)/20:5(5Z,8Z,11Z,14Z,17Z)/22:5(4Z,7Z,10Z,13Z,16Z)) (PMID 22753953); TG(18:3(6Z,9Z,12Z)/20:5(5Z,8Z,11Z,14Z,17Z)/18:3(9Z,12Z,15Z)) (PMID 22753953); TG(18:3(6Z,9Z,12Z)/20:5(5Z,8Z,11Z,14Z,17Z)/18:4(6Z,9Z,12Z,15Z)) (PMID 22753953); TG(18:3(6Z,9Z,12Z)/20:5(5Z,8Z,11Z,14Z,17Z)/20:4(8Z,11Z,14Z,17Z)) (PMID 22753953); TG(18:3(6Z,9Z,12Z)/20:5(5Z,8Z,11Z,14Z,17Z)/20:5(5Z,8Z,11Z,14Z,17Z)) (PMID 22753953); TG(18:3(6Z,9Z,12Z)/20:5(5Z,8Z,11Z,14Z,17Z)/22:5(7Z,10Z,13Z,16Z,19Z)) (PMID 22753953); TG(18:3(6Z,9Z,12Z)/20:5(5Z,8Z,11Z,14Z,17Z)/22:6(4Z,7Z,10Z,13Z,16Z,19Z)) (PMID 22753953); TG(18:3(6Z,9Z,12Z)/20:5(5Z,8Z,11Z,14Z,17Z)/O-18:0) (PMID 22753953); TG(18:3(6Z,9Z,12Z)/22:5(7Z,10Z,13Z,16Z,19Z)/18:3(6Z,9Z,12Z)) (PMID 22753953); TG(18:3(6Z,9Z,12Z)/22:5(7Z,10Z,13Z,16Z,19Z)/20:2n6) (PMID 22753953); TG(18:3(6Z,9Z,12Z)/22:5(7Z,10Z,13Z,16Z,19Z)/20:3n6) (PMID 22753953); TG(18:3(6Z,9Z,12Z)/22:5(7Z,10Z,13Z,16Z,19Z)/20:4(5Z,8Z,11Z,14Z)) (PMID 22753953); TG(18:3(6Z,9Z,12Z)/22:5(7Z,10Z,13Z,16Z,19Z)/22:2(13Z,16Z)) (PMID 22753953); TG(18:3(6Z,9Z,12Z)/22:5(7Z,10Z,13Z,16Z,19Z)/22:4(7Z,10Z,13Z,16Z)) (PMID 22753953); TG(18:3(6Z,9Z,12Z)/22:5(7Z,10Z,13Z,16Z,19Z)/22:5(4Z,7Z,10Z,13Z,16Z)) (PMID 22753953); TG(18:3(6Z,9Z,12Z)/22:5(7Z,10Z,13Z,16Z,19Z)/18:3(9Z,12Z,15Z)) (PMID 22753953); TG(18:3(6Z,9Z,12Z)/22:5(7Z,10Z,13Z,16Z,19Z)/18:4(6Z,9Z,12Z,15Z)) (PMID 22753953); TG(18:3(6Z,9Z,12Z)/22:5(7Z,10Z,13Z,16Z,19Z)/20:4(8Z,11Z,14Z,17Z)) (PMID 22753953); TG(18:3(6Z,9Z,12Z)/22:5(7Z,10Z,13Z,16Z,19Z)/20:5(5Z,8Z,11Z,14Z,17Z)) (PMID 22753953); TG(18:3(6Z,9Z,12Z)/22:5(7Z,10Z,13Z,16Z,19Z)/22:5(7Z,10Z,13Z,16Z,19Z)) (PMID 22753953); TG(18:3(6Z,9Z,12Z)/22:5(7Z,10Z,13Z,16Z,19Z)/22:6(4Z,7Z,10Z,13Z,16Z,19Z)) (PMID 22753953); TG(18:3(6Z,9Z,12Z)/22:5(7Z,10Z,13Z,16Z,19Z)/O-18:0) (PMID 22753953); TG(18:3(6Z,9Z,12Z)/22:6(4Z,7Z,10Z,13Z,16Z,19Z)/18:3(6Z,9Z,12Z)) (PMID 22753953); TG(18:3(6Z,9Z,12Z)/22:6(4Z,7Z,10Z,13Z,16Z,19Z)/20:2n6) (PMID 22753953); TG(18:3(6Z,9Z,12Z)/22:6(4Z,7Z,10Z,13Z,16Z,19Z)/20:3n6) (PMID 22753953); TG(18:3(6Z,9Z,12Z)/22:6(4Z,7Z,10Z,13Z,16Z,19Z)/20:4(5Z,8Z,11Z,14Z)) (PMID 22753953); TG(18:3(6Z,9Z,12Z)/22:6(4Z,7Z,10Z,13Z,16Z,19Z)/22:2(13Z,16Z)) (PMID 22753953); TG(18:3(6Z,9Z,12Z)/22:6(4Z,7Z,10Z,13Z,16Z,19Z)/22:4(7Z,10Z,13Z,16Z)) (PMID 22753953); TG(18:3(6Z,9Z,12Z)/22:6(4Z,7Z,10Z,13Z,16Z,19Z)/22:5(4Z,7Z,10Z,13Z,16Z)) (PMID 22753953); TG(18:3(6Z,9Z,12Z)/22:6(4Z,7Z,10Z,13Z,16Z,19Z)/18:3(9Z,12Z,15Z)) (PMID 22753953); TG(18:3(6Z,9Z,12Z)/22:6(4Z,7Z,10Z,13Z,16Z,19Z)/18:4(6Z,9Z,12Z,15Z)) (PMID 22753953); TG(18:3(6Z,9Z,12Z)/22:6(4Z,7Z,10Z,13Z,16Z,19Z)/20:4(8Z,11Z,14Z,17Z)) (PMID 22753953); TG(18:3(6Z,9Z,12Z)/22:6(4Z,7Z,10Z,13Z,16Z,19Z)/20:5(5Z,8Z,11Z,14Z,17Z)) (PMID 22753953); TG(18:3(6Z,9Z,12Z)/22:6(4Z,7Z,10Z,13Z,16Z,19Z)/22:5(7Z,10Z,13Z,16Z,19Z)) (PMID 22753953); TG(18:3(6Z,9Z,12Z)/22:6(4Z,7Z,10Z,13Z,16Z,19Z)/22:6(4Z,7Z,10Z,13Z,16Z,19Z)) (PMID 22753953); TG(18:3(6Z,9Z,12Z)/22:6(4Z,7Z,10Z,13Z,16Z,19Z)/O-18:0) (PMID 22753953); TG(18:3(6Z,9Z,12Z)/O-18:0/18:3(6Z,9Z,12Z)) (PMID 22753953); TG(18:3(6Z,9Z,12Z)/O-18:0/20:2n6) (PMID 22753953); TG(18:3(6Z,9Z,12Z)/O-18:0/20:3n6) (PMID 22753953); TG(18:3(6Z,9Z,12Z)/O-18:0/20:4(5Z,8Z,11Z,14Z)) (PMID 22753953); TG(18:3(6Z,9Z,12Z)/O-18:0/22:2(13Z,16Z)) (PMID 22753953); TG(18:3(6Z,9Z,12Z)/O-18:0/22:4(7Z,10Z,13Z,16Z)) (PMID 22753953); TG(18:3(6Z,9Z,12Z)/O-18:0/22:5(4Z,7Z,10Z,13Z,16Z)) (PMID 22753953); TG(18:3(6Z,9Z,12Z)/O-18:0/18:3(9Z,12Z,15Z)) (PMID 22753953); TG(18:3(6Z,9Z,12Z)/O-18:0/18:4(6Z,9Z,12Z,15Z)) (PMID 22753953); TG(18:3(6Z,9Z,12Z)/O-18:0/20:4(8Z,11Z,14Z,17Z)) (PMID 22753953); TG(18:3(6Z,9Z,12Z)/O-18:0/20:5(5Z,8Z,11Z,14Z,17Z)) (PMID 22753953); TG(18:3(6Z,9Z,12Z)/O-18:0/22:5(7Z,10Z,13Z,16Z,19Z)) (PMID 22753953); TG(18:3(6Z,9Z,12Z)/O-18:0/22:6(4Z,7Z,10Z,13Z,16Z,19Z)) (PMID 22753953); TG(20:2n6/14:0/20:2n6) (PMID 22753953); TG(20:2n6/14:0/20:3n6) (PMID 22753953); TG(20:2n6/14:0/20:4(5Z,8Z,11Z,14Z)) (PMID 22753953); TG(20:2n6/14:0/22:2(13Z,16Z)) (PMID 22753953); TG(20:2n6/14:0/22:4(7Z,10Z,13Z,16Z)) (PMID 22753953); TG(20:2n6/14:0/22:5(4Z,7Z,10Z,13Z,16Z)) (PMID 22753953); TG(20:2n6/14:0/18:3(9Z,12Z,15Z)) (PMID 22753953); TG(20:2n6/14:0/18:4(6Z,9Z,12Z,15Z)) (PMID 22753953); TG(20:2n6/14:0/20:4(8Z,11Z,14Z,17Z)) (PMID 22753953); TG(20:2n6/14:0/20:5(5Z,8Z,11Z,14Z,17Z)) (PMID 22753953); TG(20:2n6/14:0/22:5(7Z,10Z,13Z,16Z,19Z)) (PMID 22753953); TG(20:2n6/14:0/22:6(4Z,7Z,10Z,13Z,16Z,19Z)) (PMID 22753953); TG(20:2n6/14:0/O-18:0) (PMID 22753953); TG(20:2n6/15:0/20:2n6) (PMID 22753953); TG(20:2n6/15:0/20:3n6) (PMID 22753953); TG(20:2n6/15:0/20:4(5Z,8Z,11Z,14Z)) (PMID 22753953); TG(20:2n6/15:0/22:2(13Z,16Z)) (PMID 22753953); TG(20:2n6/15:0/22:4(7Z,10Z,13Z,16Z)) (PMID 22753953); TG(20:2n6/15:0/22:5(4Z,7Z,10Z,13Z,16Z)) (PMID 22753953); TG(20:2n6/15:0/18:3(9Z,12Z,15Z)) (PMID 22753953); TG(20:2n6/15:0/18:4(6Z,9Z,12Z,15Z)) (PMID 22753953); TG(20:2n6/15:0/20:4(8Z,11Z,14Z,17Z)) (PMID 22753953); TG(20:2n6/15:0/20:5(5Z,8Z,11Z,14Z,17Z)) (PMID 22753953); TG(20:2n6/15:0/22:5(7Z,10Z,13Z,16Z,19Z)) (PMID 22753953); TG(20:2n6/15:0/22:6(4Z,7Z,10Z,13Z,16Z,19Z)) (PMID 22753953); TG(20:2n6/15:0/O-18:0) (PMID 22753953); TG(20:2n6/16:0/20:2n6) (PMID 22753953); TG(20:2n6/16:0/20:3n6) (PMID 22753953); TG(20:2n6/16:0/20:4(5Z,8Z,11Z,14Z)) (PMID 22753953); TG(20:2n6/16:0/22:2(13Z,16Z)) (PMID 22753953); TG(20:2n6/16:0/22:4(7Z,10Z,13Z,16Z)) (PMID 22753953); TG(20:2n6/16:0/22:5(4Z,7Z,10Z,13Z,16Z)) (PMID 22753953); TG(20:2n6/16:0/18:3(9Z,12Z,15Z)) (PMID 22753953); TG(20:2n6/16:0/18:4(6Z,9Z,12Z,15Z)) (PMID 22753953); TG(20:2n6/16:0/20:4(8Z,11Z,14Z,17Z)) (PMID 22753953); TG(20:2n6/16:0/20:5(5Z,8Z,11Z,14Z,17Z)) (PMID 22753953); TG(20:2n6/16:0/22:5(7Z,10Z,13Z,16Z,19Z)) (PMID 22753953); TG(20:2n6/16:0/22:6(4Z,7Z,10Z,13Z,16Z,19Z)) (PMID 22753953); TG(20:2n6/16:0/O-18:0) (PMID 22753953); TG(20:2n6/18:0/20:2n6) (PMID 22753953); TG(20:2n6/18:0/20:3n6) (PMID 22753953); TG(20:2n6/18:0/20:4(5Z,8Z,11Z,14Z)) (PMID 22753953); TG(20:2n6/18:0/22:2(13Z,16Z)) (PMID 22753953); TG(20:2n6/18:0/22:4(7Z,10Z,13Z,16Z)) (PMID 22753953); TG(20:2n6/18:0/22:5(4Z,7Z,10Z,13Z,16Z)) (PMID 22753953); TG(20:2n6/18:0/18:3(9Z,12Z,15Z)) (PMID 22753953); TG(20:2n6/18:0/18:4(6Z,9Z,12Z,15Z)) (PMID 22753953); TG(20:2n6/18:0/20:4(8Z,11Z,14Z,17Z)) (PMID 22753953); TG(20:2n6/18:0/20:5(5Z,8Z,11Z,14Z,17Z)) (PMID 22753953); TG(20:2n6/18:0/22:5(7Z,10Z,13Z,16Z,19Z)) (PMID 22753953); TG(20:2n6/18:0/22:6(4Z,7Z,10Z,13Z,16Z,19Z)) (PMID 22753953); TG(20:2n6/18:0/O-18:0) (PMID 22753953); TG(20:2n6/20:0/20:2n6) (PMID 22753953); TG(20:2n6/20:0/20:3n6) (PMID 22753953); TG(20:2n6/20:0/20:4(5Z,8Z,11Z,14Z)) (PMID 22753953); TG(20:2n6/20:0/22:2(13Z,16Z)) (PMID 22753953); TG(20:2n6/20:0/22:4(7Z,10Z,13Z,16Z)) (PMID 22753953); TG(20:2n6/20:0/22:5(4Z,7Z,10Z,13Z,16Z)) (PMID 22753953); TG(20:2n6/20:0/18:3(9Z,12Z,15Z)) (PMID 22753953); TG(20:2n6/20:0/18:4(6Z,9Z,12Z,15Z)) (PMID 22753953); TG(20:2n6/20:0/20:4(8Z,11Z,14Z,17Z)) (PMID 22753953); TG(20:2n6/20:0/20:5(5Z,8Z,11Z,14Z,17Z)) (PMID 22753953); TG(20:2n6/20:0/22:5(7Z,10Z,13Z,16Z,19Z)) (PMID 22753953); TG(20:2n6/20:0/22:6(4Z,7Z,10Z,13Z,16Z,19Z)) (PMID 22753953); TG(20:2n6/20:0/O-18:0) (PMID 22753953); TG(20:2n6/22:0/20:2n6) (PMID 22753953); TG(20:2n6/22:0/20:3n6) (PMID 22753953); TG(20:2n6/22:0/20:4(5Z,8Z,11Z,14Z)) (PMID 22753953); TG(20:2n6/22:0/22:2(13Z,16Z)) (PMID 22753953); TG(20:2n6/22:0/22:4(7Z,10Z,13Z,16Z)) (PMID 22753953); TG(20:2n6/22:0/22:5(4Z,7Z,10Z,13Z,16Z)) (PMID 22753953); TG(20:2n6/22:0/18:3(9Z,12Z,15Z)) (PMID 22753953); TG(20:2n6/22:0/18:4(6Z,9Z,12Z,15Z)) (PMID 22753953); TG(20:2n6/22:0/20:4(8Z,11Z,14Z,17Z)) (PMID 22753953); TG(20:2n6/22:0/20:5(5Z,8Z,11Z,14Z,17Z)) (PMID 22753953); TG(20:2n6/22:0/22:5(7Z,10Z,13Z,16Z,19Z)) (PMID 22753953); TG(20:2n6/22:0/22:6(4Z,7Z,10Z,13Z,16Z,19Z)) (PMID 22753953); TG(20:2n6/22:0/O-18:0) (PMID 22753953); TG(20:2n6/24:0/20:2n6) (PMID 22753953); TG(20:2n6/24:0/20:3n6) (PMID 22753953); TG(20:2n6/24:0/20:4(5Z,8Z,11Z,14Z)) (PMID 22753953); TG(20:2n6/24:0/22:2(13Z,16Z)) (PMID 22753953); TG(20:2n6/24:0/22:4(7Z,10Z,13Z,16Z)) (PMID 22753953); TG(20:2n6/24:0/22:5(4Z,7Z,10Z,13Z,16Z)) (PMID 22753953); TG(20:2n6/24:0/18:3(9Z,12Z,15Z)) (PMID 22753953); TG(20:2n6/24:0/18:4(6Z,9Z,12Z,15Z)) (PMID 22753953); TG(20:2n6/24:0/20:4(8Z,11Z,14Z,17Z)) (PMID 22753953); TG(20:2n6/24:0/20:5(5Z,8Z,11Z,14Z,17Z)) (PMID 22753953); TG(20:2n6/24:0/22:5(7Z,10Z,13Z,16Z,19Z)) (PMID 22753953); TG(20:2n6/24:0/22:6(4Z,7Z,10Z,13Z,16Z,19Z)) (PMID 22753953); TG(20:2n6/24:0/O-18:0) (PMID 22753953); TG(20:2n6/14:1(9Z)/20:2n6) (PMID 22753953); TG(20:2n6/14:1(9Z)/20:3n6) (PMID 22753953); TG(20:2n6/14:1(9Z)/20:4(5Z,8Z,11Z,14Z)) (PMID 22753953); TG(20:2n6/14:1(9Z)/22:2(13Z,16Z)) (PMID 22753953); TG(20:2n6/14:1(9Z)/22:4(7Z,10Z,13Z,16Z)) (PMID 22753953); TG(20:2n6/14:1(9Z)/22:5(4Z,7Z,10Z,13Z,16Z)) (PMID 22753953); TG(20:2n6/14:1(9Z)/18:3(9Z,12Z,15Z)) (PMID 22753953); TG(20:2n6/14:1(9Z)/18:4(6Z,9Z,12Z,15Z)) (PMID 22753953); TG(20:2n6/14:1(9Z)/20:4(8Z,11Z,14Z,17Z)) (PMID 22753953); TG(20:2n6/14:1(9Z)/20:5(5Z,8Z,11Z,14Z,17Z)) (PMID 22753953); TG(20:2n6/14:1(9Z)/22:5(7Z,10Z,13Z,16Z,19Z)) (PMID 22753953); TG(20:2n6/14:1(9Z)/22:6(4Z,7Z,10Z,13Z,16Z,19Z)) (PMID 22753953); TG(20:2n6/14:1(9Z)/O-18:0) (PMID 22753953); TG(20:2n6/16:1(9Z)/20:2n6) (PMID 22753953); TG(20:2n6/16:1(9Z)/20:3n6) (PMID 22753953); TG(20:2n6/16:1(9Z)/20:4(5Z,8Z,11Z,14Z)) (PMID 22753953); TG(20:2n6/16:1(9Z)/22:2(13Z,16Z)) (PMID 22753953); TG(20:2n6/16:1(9Z)/22:4(7Z,10Z,13Z,16Z)) (PMID 22753953); TG(20:2n6/16:1(9Z)/22:5(4Z,7Z,10Z,13Z,16Z)) (PMID 22753953); TG(20:2n6/16:1(9Z)/18:3(9Z,12Z,15Z)) (PMID 22753953); TG(20:2n6/16:1(9Z)/18:4(6Z,9Z,12Z,15Z)) (PMID 22753953); TG(20:2n6/16:1(9Z)/20:4(8Z,11Z,14Z,17Z)) (PMID 22753953); TG(20:2n6/16:1(9Z)/20:5(5Z,8Z,11Z,14Z,17Z)) (PMID 22753953); TG(20:2n6/16:1(9Z)/22:5(7Z,10Z,13Z,16Z,19Z)) (PMID 22753953); TG(20:2n6/16:1(9Z)/22:6(4Z,7Z,10Z,13Z,16Z,19Z)) (PMID 22753953); TG(20:2n6/16:1(9Z)/O-18:0) (PMID 22753953); TG(20:2n6/18:1(11Z)/20:2n6) (PMID 22753953); TG(20:2n6/18:1(11Z)/20:3n6) (PMID 22753953); TG(20:2n6/18:1(11Z)/20:4(5Z,8Z,11Z,14Z)) (PMID 22753953); TG(20:2n6/18:1(11Z)/22:2(13Z,16Z)) (PMID 22753953); TG(20:2n6/18:1(11Z)/22:4(7Z,10Z,13Z,16Z)) (PMID 22753953); TG(20:2n6/18:1(11Z)/22:5(4Z,7Z,10Z,13Z,16Z)) (PMID 22753953); TG(20:2n6/18:1(11Z)/18:3(9Z,12Z,15Z)) (PMID 22753953); TG(20:2n6/18:1(11Z)/18:4(6Z,9Z,12Z,15Z)) (PMID 22753953); TG(20:2n6/18:1(11Z)/20:4(8Z,11Z,14Z,17Z)) (PMID 22753953); TG(20:2n6/18:1(11Z)/20:5(5Z,8Z,11Z,14Z,17Z)) (PMID 22753953); TG(20:2n6/18:1(11Z)/22:5(7Z,10Z,13Z,16Z,19Z)) (PMID 22753953); TG(20:2n6/18:1(11Z)/22:6(4Z,7Z,10Z,13Z,16Z,19Z)) (PMID 22753953); TG(20:2n6/18:1(11Z)/O-18:0) (PMID 22753953); TG(20:2n6/18:1(9Z)/20:2n6) (PMID 22753953); TG(20:2n6/18:1(9Z)/20:3n6) (PMID 22753953); TG(20:2n6/18:1(9Z)/20:4(5Z,8Z,11Z,14Z)) (PMID 22753953); TG(20:2n6/18:1(9Z)/22:2(13Z,16Z)) (PMID 22753953); TG(20:2n6/18:1(9Z)/22:4(7Z,10Z,13Z,16Z)) (PMID 22753953); TG(20:2n6/18:1(9Z)/22:5(4Z,7Z,10Z,13Z,16Z)) (PMID 22753953); TG(20:2n6/18:1(9Z)/18:3(9Z,12Z,15Z)) (PMID 22753953); TG(20:2n6/18:1(9Z)/18:4(6Z,9Z,12Z,15Z)) (PMID 22753953); TG(20:2n6/18:1(9Z)/20:4(8Z,11Z,14Z,17Z)) (PMID 22753953); TG(20:2n6/18:1(9Z)/20:5(5Z,8Z,11Z,14Z,17Z)) (PMID 22753953); TG(20:2n6/18:1(9Z)/22:5(7Z,10Z,13Z,16Z,19Z)) (PMID 22753953); TG(20:2n6/18:1(9Z)/22:6(4Z,7Z,10Z,13Z,16Z,19Z)) (PMID 22753953); TG(20:2n6/18:1(9Z)/O-18:0) (PMID 22753953); TG(20:2n6/20:1(11Z)/20:2n6) (PMID 22753953); TG(20:2n6/20:1(11Z)/20:3n6) (PMID 22753953); TG(20:2n6/20:1(11Z)/20:4(5Z,8Z,11Z,14Z)) (PMID 22753953); TG(20:2n6/20:1(11Z)/22:2(13Z,16Z)) (PMID 22753953); TG(20:2n6/20:1(11Z)/22:4(7Z,10Z,13Z,16Z)) (PMID 22753953); TG(20:2n6/20:1(11Z)/22:5(4Z,7Z,10Z,13Z,16Z)) (PMID 22753953); TG(20:2n6/20:1(11Z)/18:3(9Z,12Z,15Z)) (PMID 22753953); TG(20:2n6/20:1(11Z)/18:4(6Z,9Z,12Z,15Z)) (PMID 22753953); TG(20:2n6/20:1(11Z)/20:4(8Z,11Z,14Z,17Z)) (PMID 22753953); TG(20:2n6/20:1(11Z)/20:5(5Z,8Z,11Z,14Z,17Z)) (PMID 22753953); TG(20:2n6/20:1(11Z)/22:5(7Z,10Z,13Z,16Z,19Z)) (PMID 22753953); TG(20:2n6/20:1(11Z)/22:6(4Z,7Z,10Z,13Z,16Z,19Z)) (PMID 22753953); TG(20:2n6/20:1(11Z)/O-18:0) (PMID 22753953); TG(20:2n6/20:3(5Z,8Z,11Z)/20:2n6) (PMID 22753953); TG(20:2n6/20:3(5Z,8Z,11Z)/20:3n6) (PMID 22753953); TG(20:2n6/20:3(5Z,8Z,11Z)/20:4(5Z,8Z,11Z,14Z)) (PMID 22753953); TG(20:2n6/20:3(5Z,8Z,11Z)/22:2(13Z,16Z)) (PMID 22753953); TG(20:2n6/20:3(5Z,8Z,11Z)/22:4(7Z,10Z,13Z,16Z)) (PMID 22753953); TG(20:2n6/20:3(5Z,8Z,11Z)/22:5(4Z,7Z,10Z,13Z,16Z)) (PMID 22753953); TG(20:2n6/20:3(5Z,8Z,11Z)/18:3(9Z,12Z,15Z)) (PMID 22753953); TG(20:2n6/20:3(5Z,8Z,11Z)/18:4(6Z,9Z,12Z,15Z)) (PMID 22753953); TG(20:2n6/20:3(5Z,8Z,11Z)/20:4(8Z,11Z,14Z,17Z)) (PMID 22753953); TG(20:2n6/20:3(5Z,8Z,11Z)/20:5(5Z,8Z,11Z,14Z,17Z)) (PMID 22753953); TG(20:2n6/20:3(5Z,8Z,11Z)/22:5(7Z,10Z,13Z,16Z,19Z)) (PMID 22753953); TG(20:2n6/20:3(5Z,8Z,11Z)/22:6(4Z,7Z,10Z,13Z,16Z,19Z)) (PMID 22753953); TG(20:2n6/20:3(5Z,8Z,11Z)/O-18:0) (PMID 22753953); TG(20:2n6/22:1(13Z)/20:2n6) (PMID 22753953); TG(20:2n6/22:1(13Z)/20:3n6) (PMID 22753953); TG(20:2n6/22:1(13Z)/20:4(5Z,8Z,11Z,14Z)) (PMID 22753953); TG(20:2n6/22:1(13Z)/22:2(13Z,16Z)) (PMID 22753953); TG(20:2n6/22:1(13Z)/22:4(7Z,10Z,13Z,16Z)) (PMID 22753953); TG(20:2n6/22:1(13Z)/22:5(4Z,7Z,10Z,13Z,16Z)) (PMID 22753953); TG(20:2n6/22:1(13Z)/18:3(9Z,12Z,15Z)) (PMID 22753953); TG(20:2n6/22:1(13Z)/18:4(6Z,9Z,12Z,15Z)) (PMID 22753953); TG(20:2n6/22:1(13Z)/20:4(8Z,11Z,14Z,17Z)) (PMID 22753953); TG(20:2n6/22:1(13Z)/20:5(5Z,8Z,11Z,14Z,17Z)) (PMID 22753953); TG(20:2n6/22:1(13Z)/22:5(7Z,10Z,13Z,16Z,19Z)) (PMID 22753953); TG(20:2n6/22:1(13Z)/22:6(4Z,7Z,10Z,13Z,16Z,19Z)) (PMID 22753953); TG(20:2n6/22:1(13Z)/O-18:0) (PMID 22753953); TG(20:2n6/24:1(15Z)/20:2n6) (PMID 22753953); TG(20:2n6/24:1(15Z)/20:3n6) (PMID 22753953); TG(20:2n6/24:1(15Z)/20:4(5Z,8Z,11Z,14Z)) (PMID 22753953); TG(20:2n6/24:1(15Z)/22:2(13Z,16Z)) (PMID 22753953); TG(20:2n6/24:1(15Z)/22:4(7Z,10Z,13Z,16Z)) (PMID 22753953); TG(20:2n6/24:1(15Z)/22:5(4Z,7Z,10Z,13Z,16Z)) (PMID 22753953); TG(20:2n6/24:1(15Z)/18:3(9Z,12Z,15Z)) (PMID 22753953); TG(20:2n6/24:1(15Z)/18:4(6Z,9Z,12Z,15Z)) (PMID 22753953); TG(20:2n6/24:1(15Z)/20:4(8Z,11Z,14Z,17Z)) (PMID 22753953); TG(20:2n6/24:1(15Z)/20:5(5Z,8Z,11Z,14Z,17Z)) (PMID 22753953); TG(20:2n6/24:1(15Z)/22:5(7Z,10Z,13Z,16Z,19Z)) (PMID 22753953); TG(20:2n6/24:1(15Z)/22:6(4Z,7Z,10Z,13Z,16Z,19Z)) (PMID 22753953); TG(20:2n6/24:1(15Z)/O-18:0) (PMID 22753953); TG(20:2n6/18:2(9Z,12Z)/20:2n6) (PMID 22753953); TG(20:2n6/18:2(9Z,12Z)/20:3n6) (PMID 22753953); TG(20:2n6/18:2(9Z,12Z)/20:4(5Z,8Z,11Z,14Z)) (PMID 22753953); TG(20:2n6/18:2(9Z,12Z)/22:2(13Z,16Z)) (PMID 22753953); TG(20:2n6/18:2(9Z,12Z)/22:4(7Z,10Z,13Z,16Z)) (PMID 22753953); TG(20:2n6/18:2(9Z,12Z)/22:5(4Z,7Z,10Z,13Z,16Z)) (PMID 22753953); TG(20:2n6/18:2(9Z,12Z)/18:3(9Z,12Z,15Z)) (PMID 22753953); TG(20:2n6/18:2(9Z,12Z)/18:4(6Z,9Z,12Z,15Z)) (PMID 22753953); TG(20:2n6/18:2(9Z,12Z)/20:4(8Z,11Z,14Z,17Z)) (PMID 22753953); TG(20:2n6/18:2(9Z,12Z)/20:5(5Z,8Z,11Z,14Z,17Z)) (PMID 22753953); TG(20:2n6/18:2(9Z,12Z)/22:5(7Z,10Z,13Z,16Z,19Z)) (PMID 22753953); TG(20:2n6/18:2(9Z,12Z)/22:6(4Z,7Z,10Z,13Z,16Z,19Z)) (PMID 22753953); TG(20:2n6/18:2(9Z,12Z)/O-18:0) (PMID 22753953); TG(20:2n6/18:3(6Z,9Z,12Z)/20:2n6) (PMID 22753953); TG(20:2n6/18:3(6Z,9Z,12Z)/20:3n6) (PMID 22753953); TG(20:2n6/18:3(6Z,9Z,12Z)/20:4(5Z,8Z,11Z,14Z)) (PMID 22753953); TG(20:2n6/18:3(6Z,9Z,12Z)/22:2(13Z,16Z)) (PMID 22753953); TG(20:2n6/18:3(6Z,9Z,12Z)/22:4(7Z,10Z,13Z,16Z)) (PMID 22753953); TG(20:2n6/18:3(6Z,9Z,12Z)/22:5(4Z,7Z,10Z,13Z,16Z)) (PMID 22753953); TG(20:2n6/18:3(6Z,9Z,12Z)/18:3(9Z,12Z,15Z)) (PMID 22753953); TG(20:2n6/18:3(6Z,9Z,12Z)/18:4(6Z,9Z,12Z,15Z)) (PMID 22753953); TG(20:2n6/18:3(6Z,9Z,12Z)/20:4(8Z,11Z,14Z,17Z)) (PMID 22753953); TG(20:2n6/18:3(6Z,9Z,12Z)/20:5(5Z,8Z,11Z,14Z,17Z)) (PMID 22753953); TG(20:2n6/18:3(6Z,9Z,12Z)/22:5(7Z,10Z,13Z,16Z,19Z)) (PMID 22753953); TG(20:2n6/18:3(6Z,9Z,12Z)/22:6(4Z,7Z,10Z,13Z,16Z,19Z)) (PMID 22753953); TG(20:2n6/18:3(6Z,9Z,12Z)/O-18:0) (PMID 22753953); TG(20:2n6/20:2n6/20:2n6) (PMID 22753953); TG(20:2n6/20:2n6/20:3n6) (PMID 22753953); TG(20:2n6/20:2n6/20:4(5Z,8Z,11Z,14Z)) (PMID 22753953); TG(20:2n6/20:2n6/22:2(13Z,16Z)) (PMID 22753953); TG(20:2n6/20:2n6/22:4(7Z,10Z,13Z,16Z)) (PMID 22753953); TG(20:2n6/20:2n6/22:5(4Z,7Z,10Z,13Z,16Z)) (PMID 22753953); TG(20:2n6/20:2n6/18:3(9Z,12Z,15Z)) (PMID 22753953); TG(20:2n6/20:2n6/18:4(6Z,9Z,12Z,15Z)) (PMID 22753953); TG(20:2n6/20:2n6/20:4(8Z,11Z,14Z,17Z)) (PMID 22753953); TG(20:2n6/20:2n6/20:5(5Z,8Z,11Z,14Z,17Z)) (PMID 22753953); TG(20:2n6/20:2n6/22:5(7Z,10Z,13Z,16Z,19Z)) (PMID 22753953); TG(20:2n6/20:2n6/22:6(4Z,7Z,10Z,13Z,16Z,19Z)) (PMID 22753953); TG(20:2n6/20:2n6/O-18:0) (PMID 22753953); TG(20:2n6/20:3n6/20:2n6) (PMID 22753953)